Pathway: Butanoate metabolism - Streptococcus parasanguinis FW213
KEGG pathway scf00650
Organism: Streptococcus parasanguinis FW213 (Prokaryotes > Bacteria > Bacilli > Streptococcus)
Genes are placed on KEGG's reference pathway by orthology. The organism may not use every step.
Class: Metabolism > Carbohydrate metabolism

Reactions:
  Acetoacetyl-CoA + Acetyl-CoA => (S)-3-Hydroxy-3-methylglutaryl-CoA. (S)-3-Hydroxy-3-methylglutaryl-CoA + CoA <=> Acetyl-CoA + H2O + Acetoacetyl-CoA (R01978, EC 2.3.3.10). Catalysed by hydroxymethylglutaryl-CoA synthase: pksG (Spaf_1821).
  Propan-2-ol <=> Acetone. Propan-2-ol + NAD+ <=> Acetone + NADH + H+ (R10703, EC 1.1.1.-). Catalysed by alcohol dehydrogenase: Spaf_0062.
  Pyruvate => Acetyl-CoA. Acetyl-CoA + Formate <=> CoA + Pyruvate (R00212, EC 2.3.1.54). Catalysed by formate C-acetyltransferase: pflD2 (Spaf_1817).
  Pyruvate => (S)-2-Acetolactate. (S)-2-Acetolactate + CO2 <=> 2 Pyruvate (R00226, EC 2.2.1.6). Catalysed by acetolactate synthase I/II/III large subunit: ilvB (Spaf_0509); acetolactate synthase I/III small subunit: ilvH (Spaf_0510).
  (S)-2-Acetolactate => (R)-Acetoin. (S)-2-Acetolactate <=> (R)-Acetoin + CO2 (R02948, EC 4.1.1.5). Catalysed by acetolactate decarboxylase: alsD (Spaf_1410).
  (R)-Acetoin <=> (R,R)-Butane-2,3-diol. (R,R)-Butane-2,3-diol + NAD+ <=> (R)-Acetoin + NADH + H+ (R02946, EC 1.1.1.4). Catalysed by (R,R)-butanediol dehydrogenase / meso-butanediol dehydrogenase / diacetyl reductase: Spaf_1654; meso-butanediol dehydrogenase / (S,S)-butanediol dehydrogenase / diacetyl reductase: Spaf_0915.
  Diacetyl => (R)-Acetoin. (R)-Acetoin + NAD+ <=> Diacetyl + NADH + H+ (R02855, EC 1.1.1.303). Catalysed by (R,R)-butanediol dehydrogenase / meso-butanediol dehydrogenase / diacetyl reductase: Spaf_1654; meso-butanediol dehydrogenase / (S,S)-butanediol dehydrogenase / diacetyl reductase: Spaf_0915.
  Diacetyl => (S)-Acetoin. Diacetyl + NADH + H+ <=> (S)-Acetoin + NAD+ (R09078, EC 1.1.1.304). Catalysed by meso-butanediol dehydrogenase / (S,S)-butanediol dehydrogenase / diacetyl reductase: Spaf_0915.
  (S)-Acetoin <=> (S,S)-Butane-2,3-diol. (S,S)-Butane-2,3-diol + NAD+ <=> (S)-Acetoin + NADH + H+ (R03707, EC 1.1.1.76). Catalysed by meso-butanediol dehydrogenase / (S,S)-butanediol dehydrogenase / diacetyl reductase: Spaf_0915.
  Butanal => Butanoyl-CoA. Butanal + CoA + NAD+ <=> Butanoyl-CoA + NADH + H+ (R01172, EC 1.2.1.10). Catalysed by acetaldehyde dehydrogenase / alcohol dehydrogenase: adhE (Spaf_0058).
  meso-2,3-Butanediol <=> (S)-Acetoin. meso-2,3-Butanediol + NAD+ <=> (S)-Acetoin + NADH + H+ (R10504, EC 1.1.1.-). Catalysed by (R,R)-butanediol dehydrogenase / meso-butanediol dehydrogenase / diacetyl reductase: Spaf_1654.
  meso-2,3-Butanediol <=> (R)-Acetoin. meso-2,3-Butanediol + NAD+ <=> (R)-Acetoin + NADH + H+ (R10505, EC 1.1.1.-). Catalysed by meso-butanediol dehydrogenase / (S,S)-butanediol dehydrogenase / diacetyl reductase: Spaf_0915.
